Path2Models BMID000000141188: Ubiquinone and other terpenoid-quinone biosynthesis
Organism: Campylobacter lari (strain RM2100 / D67 / ATCC BAA-1060)
12 reactions and 9 genes.
The model assigns no subsystems; reactions are grouped by the KEGG pathway of their KEGG reaction, so a group may be only a fragment of its pathway. Arrows are two-way because the pipeline did not curate directions.

- H(+) + 4-Hydroxy-3-polyprenylbenzoate <-> CO(2) + 2-Polyprenylphenol in the intracellular. 4-hydroxy-3-polyprenylbenzoate carboxy-lyase (EC 4.1.1.-), encoded by Cla_0742 or Cla_0766.
- H(+) + 4-hydroxy-3-octaprenylbenzoate <-> CO(2) + 2-octaprenylphenol in the intracellular. 3-octaprenyl-4-hydroxybenzoate carboxy-lyase (EC 4.1.1.-), encoded by Cla_0742 or Cla_0766 or MetaCyc_GH7X_741_MONOMER or MetaCyc_GH7X_765_MONOMER.
- 3-(all-trans-octaprenyl)benzene-1,2-diol + H2O + NADP(+) <-> H(+) + 2-octaprenylphenol + dioxygen + NADPH in the intracellular. R04987 (EC 1.14.13.-), no gene assigned.
- H(+) + Phylloquinone + S-adenosyl-L-homocysteine <-> S-adenosyl-L-methionine + demethylphylloquinone in the intracellular. R06859 (EC 2.1.1.163), encoded by Cla_1352.
- H(+) + S-adenosyl-L-homocysteine + Menaquinone <-> S-adenosyl-L-methionine + 2-Demethylmenaquinone in the intracellular. S-adenosyl-L-methione:demethylmenaquinone methyltransferase (EC 2.1.1.163), encoded by Cla_1352.
- S-adenosyl-L-homocysteine + 2-Polyprenyl-3-methyl-6-methoxy-1,4-benzoquinone <-> S-adenosyl-L-methionine + 2-Polyprenyl-6-methoxy-1,4-benzoquinone in the intracellular. R08774 (EC 2.1.1.201), encoded by Cla_1352.
- H(+) + S-adenosyl-L-homocysteine + 2-Octaprenyl-3-methyl-6-methoxy-1,4-benzoquinone <-> S-adenosyl-L-methionine + 6-methoxy-2-octaprenyl-1,4-benzoquinone in the intracellular. methyltransferase (EC 2.1.1.163, 2.1.1.201), encoded by Cla_1352.
- H(+) + 2-methoxy-6-(all-trans-octaprenyl)phenol + S-adenosyl-L-homocysteine <-> S-adenosyl-L-methionine + 3-(all-trans-octaprenyl)benzene-1,2-diol in the intracellular. S-adenosyl-L-methionine:3-(all-trans-octaprenyl)benzene-1,2-diol 2-O-methyltransferase (EC 2.1.1.222, 2.1.1.64), no gene assigned.
- 2-oxoglutarate + L-tyrosine zwitterion <-> 3-(4-hydroxyphenyl)pyruvate + L-glutamate in the intracellular. L-tyrosine:2-oxoglutarate aminotransferase (EC 2.6.1.1, 2.6.1.5, 2.6.1.57, 2.6.1.9), encoded by Cla_0583 or Cla_1359.
- H2O + 4-hydroxybenzoyl-CoA(4-) <-> H(+) + CoA + 4-hydroxybenzoate in the intracellular. 4-Hydroxybenzoyl-CoA hydrolase (EC 3.1.2.23), encoded by MetaCyc_GH7X_556_MONOMER.
- H(+) + diphosphate(3-) + 4-Hydroxy-3-polyprenylbenzoate <-> 4-hydroxybenzoate + all-trans-Polyprenyl diphosphate in the intracellular. Polyisopentenylpyrolinate:4-hydroxybenzoate nonaprenyltransferase (EC 2.5.1.-, 2.5.1.39), encoded by Cla_1429.
- 4-hydroxybenzoate + all-trans-Octaprenyl diphosphate <-> diphosphate(3-) + 4-hydroxy-3-octaprenylbenzoate in the intracellular. all-trans-octaprenyl-diphosphate:4-hydroxybenzoate 3-octaprenyltransferase (EC 2.5.1.-, 2.5.1.39), encoded by Cla_1429.

Genes: Cla_0742, Cla_0766, MetaCyc_GH7X_741_MONOMER, MetaCyc_GH7X_765_MONOMER, Cla_1429, Cla_1352, Cla_0583, Cla_1359, MetaCyc_GH7X_556_MONOMER